Streptomycin biosynthesis in Neisseria weaveri
Subsystem of 28091.9 (emmamglass/PATHGENN), a genome-scale metabolic model of Neisseria weaveri. It holds 6 reactions and 8 genes.
The model file names no subsystems; reactions are grouped by the subsystem or pathway that their identifiers have in BiGG, VMH, KEGG or MetaCyc, so a group may be only a fragment of its pathway.
Gene identifiers with a prefix, such as nwe:SAMEA3174300_2052, appear to be sequence matches in KEGG and can belong to other species.

1. Myo-Inositol-1(Or 4)-Monophosphatase (rxn28001_c), EC 3.1.3.25
   Inositol 3-phosphate + H2O → Phosphate + L-Inositol  (cytosol)
   Genes: nwe:SAMEA3174300_2052 or nwe:SAMEA3174300_1137

2. Dttp:Alpha-D-Glucose-1-Phosphate Thymidylyltransferase (rxn33715_c), EC 2.7.7.24
   Glucose-1-phosphate + TTP ⇌ PPi + dTDPglucose  (cytosol)
   Genes: nwe:SAMEA3174300_1175

3. Dtdp-Glucose 4,6-Dehydratase (rxn33182_c), EC 4.2.1.46
   dTDPglucose → dTDP-4-oxo-6-deoxy-D-glucose + H2O  (cytosol)
   Genes: nwe:SAMEA3174300_1176

4. dTDP-4-dehydro-6-deoxy-D-glucose 3,5-epimerase (rxn02000_c), EC 5.1.3.13
   dTDP-4-oxo-6-deoxy-D-glucose ⇌ dTDP-4-oxo-L-rhamnose  (cytosol)
   Genes: nwe:SAMEA3174300_1174

5. Dtdp-4-Dehydrorhamnose Reductase (rxn32259_c), EC 1.1.1.133
   dTDP-4-oxo-L-rhamnose + NADPH + H+ ⇌ dTDP-rhamnose + NADP  (cytosol)
   Genes: nwe:SAMEA3174300_1111

6. Hexokinase (rxn34232_c), EC 2.7.1.1, 2.7.1.2
   ATP + D-Glucose ⇌ ADP + H+ + D-glucose-6-phosphate  (cytosol)
   Genes: upi:EJG51_007175 or nwe:SAMEA3174300_0209